One subsystem of AGORA2 Salmonella enterica subsp enterica serovar Agona str 55 U 08, a genome-scale metabolic model of Salmonella enterica subsp enterica serovar Agona str 55 U 08, version 2.01: 3 reactions and 3 genes.

reaction | equation | compartment | EC | gene rule | PMID
Octopamine hydro-lyase (deaminating) | p-Hydroxyphenylethanolamine <-> (4-hydroxyphenyl)acetaldehyde + Ammonium | cytosol | - | WP_001530644.1 or SA55_RS27385 | -
NADH:trimethylamine-N-oxide oxidoreductase, irreversible | FAD + H2O + trimethylamine -> FADH2 + H+ + Trimethylamine N-oxide | cytosol | - | SA55_RS25015 | -
NADH:trimethylamine-N-oxide oxidorductase, irreversible | 2 H+ + NADH + Trimethylamine N-oxide -> H2O + NAD+ + trimethylamine | cytosol | - | SA55_RS25015 | -

Subsystem: Primary amine metabolism